Lactobacillus brevis strain A (Tjmoutinho/Lactobacillus): Benzoate degradation
Organism: Levilactobacillus brevis
4 reactions and 4 genes.
The model file names no subsystems; reactions are grouped by the subsystem or pathway that their identifiers have in BiGG, VMH, KEGG or MetaCyc, so a group may be only a fragment of its pathway.

1. (S)-3-Hydroxybutanoyl-CoA:NADP+ oxidoreductase (rxn01452_c), EC 1.1.1.157
   NADP + (S)-3-Hydroxybutyryl-CoA ⇌ NADPH + H+ + Acetoacetyl-CoA  (cytosol)
   Genes: 1580_._130_._peg_._2588 or 1580_._130_._peg_._2588

2. 4-Carboxymuconolactone carboxy-lyase (rxn02483_c), EC 4.1.1.44
   H+ + 4-Carboxymuconolactone → CO2 + 3-oxoadipate-enol-lactone  (cytosol)
   Genes: 1580_._130_._peg_._945 or 1580_._130_._peg_._946

3. 4-oxalocrotonate tautomerase (rxn02788_c), EC 5.3.2.-, 5.3.2.6
   2-Hydroxymuconate → 4-Oxalocrotonate  (cytosol)
   Genes: 1580_._130_._peg_._2122

4. 4-hydroxybenzoate,NADH:oxygen oxidoreductase (1-hydroxylating, decarboxylating) (rxn00961_c), EC 1.14.13.64
   H2O + NAD + CO2 + Quinol → NADH + O2 + 2 H+ + 4-Hydroxybenzoate  (cytosol)

Genes: 1580_._130_._peg_._2588, 1580_._130_._peg_._945, 1580_._130_._peg_._946, 1580_._130_._peg_._2122